One carbon pool by folate in Mycoplasma hominis (strain ATCC 23114 / NBRC 14850 / NCTC 10111 / PG21)
Subsystem of Path2Models BMID000000141306, a genome-scale metabolic model of Mycoplasma hominis (strain ATCC 23114 / NBRC 14850 / NCTC 10111 / PG21). It holds 15 reactions and 5 genes.
The model assigns no subsystems; reactions are grouped by the KEGG pathway of their KEGG reaction, so a group may be only a fragment of its pathway. Arrows are two-way because the pipeline did not curate directions.

1. 5,10-Methylenetetrahydrofolate:glycine hydroxymethyltransferase (MNXR2619_i), EC 2.1.2.1
   (6R)-5,10-methylenetetrahydrofolate + H2O + glycine <-> L-serine + (6S)-5,6,7,8-tetrahydrofolate  (intracellular)
   Genes: MHO_4650 or MetaCyc_GBZD_506_MONOMER

2. 10-Formyltetrahydrofolate:L-methionyl-tRNA N-formyltransferase (MNXR55425_i), EC 2.1.2.9
   (6S)-5,6,7,8-tetrahydrofolate + N-formylmethionyl-tRNA(fMet) <-> 10-formyltetrahydrofolate(2-) + Met-tRNA(Met)  (intracellular)
   Genes: MHO_4340

3. 5,10-Methenyltetrahydrofolate 5-hydrolase (decyclizing) (MNXR3641_i), EC 3.5.4.9, 6.3.4.3
   H2O + (6R)-5,10-methenyltetrahydrofolate <-> H(+) + 10-formyltetrahydrofolate(2-)  (intracellular)
   Genes: MHO_1920 or MetaCyc_GBZD_209_MONOMER

4. Formate:tetrahydrofolate ligase (ADP-forming) (MNXR2319_i), EC 3.5.4.9, 6.3.4.3
   ATP + formate + (6S)-5,6,7,8-tetrahydrofolate <-> 10-formyltetrahydrofolate(2-) + ADP + phosphate  (intracellular)

5. 10-Formyltetrahydrofolate amidohydrolase (MNXR2317_i), EC 3.5.1.10
   H2O + 10-formyltetrahydrofolate(2-) <-> H(+) + formate + (6S)-5,6,7,8-tetrahydrofolate  (intracellular)

6. 5,10-Methylenetetrahydrofolate:D-alanine 2-hydroxymethyltransferase (MNXR14750_i), EC 2.1.2.7
   D-alanine zwitterion + (6R)-5,10-methylenetetrahydrofolate + H2O <-> 2-methylserine zwitterion + (6S)-5,6,7,8-tetrahydrofolate  (intracellular)
   Genes: MHO_4650

7. S-aminomethyldihydrolipoylprotein:(6S)-tetrahydrofolate aminomethyltransferase (ammonia-forming) (MNXR55550_i), EC 2.1.2.10
   NH4(+) + dihydrolipoylprotein + (6R)-5,10-methylenetetrahydrofolate <-> (6S)-5,6,7,8-tetrahydrofolate + S(8)-aminomethyldihydrolipoylprotein  (intracellular)
   Genes: MHO_4650

8. Trimethylsulfonium:tetrahydrofolate N-methyltransferase (MNXR15078_i), EC 2.1.1.19
   H(+) + 5-methyltetrahydrofolate(2-) + dimethyl sulfide <-> trimethylsulfonium + (6S)-5,6,7,8-tetrahydrofolate  (intracellular)

9. 5-Methyltetrahydrofolate:L-homocysteine S-methyltransferase (MNXR3495_i), EC 2.1.1.13, 2.1.1.14
   L-methionine zwitterion + (6S)-5,6,7,8-tetrahydrofolate <-> homocysteine zwitterion + 5-methyltetrahydrofolate(2-)  (intracellular)

10. 5-methyltetrahydrofolate:NAD+ oxidoreductase (MNXR3644_i), EC 1.5.1.20
   H(+) + NADH(2-) + (6R)-5,10-methylenetetrahydrofolate <-> 5-methyltetrahydrofolate(2-) + NAD(+)  (intracellular)

11. 5-methyltetrahydrofolate:ferredoxin oxidoreductase (MNXR8683_i), EC 1.5.7.1
   2 H(+) + 2 reduced ferredoxin + (6R)-5,10-methylenetetrahydrofolate <-> 2 oxidized ferredoxin + 5-methyltetrahydrofolate(2-)  (intracellular)

12. 5,10-methylenetetrahydrofolate:NAD+ oxidoreductase (MNXR3643_i), EC 1.5.1.15, 1.5.1.5
   (6R)-5,10-methylenetetrahydrofolate + NAD(+) <-> NADH(2-) + (6R)-5,10-methenyltetrahydrofolate  (intracellular)
   Genes: MHO_1920

13. 5,10-methylenetetrahydrofolate:NADP+ oxidoreductase (MNXR3642_i), EC 1.5.1.5
   (6R)-5,10-methylenetetrahydrofolate + NADP(+) <-> (6R)-5,10-methenyltetrahydrofolate + NADPH  (intracellular)
   Genes: MHO_1920 or MetaCyc_GBZD_209_MONOMER

14. 5,6,7,8-tetrahydrofolate:NADP+ oxidoreductase (MNXR1561_i), EC 1.5.1.3
   H(+) + dihydrofolate(2-) + NADPH <-> NADP(+) + (6S)-5,6,7,8-tetrahydrofolate  (intracellular)

15. 5,10-Methylenetetrahydrofolate:dUMP C-methyltransferase (MNXR5095_i), EC 2.1.1.45
   (6R)-5,10-methylenetetrahydrofolate + dUMP <-> dTMP + dihydrofolate(2-)  (intracellular)